Prevotella copri CB7 DSM 18205 (maitevs/proyecto_redes): Nucleotide Metabolism
Organism: Segatella copri DSM 18205
3 reactions and 6 genes.
The model file names no subsystems; reactions are grouped by the subsystem or pathway that their identifiers have in BiGG, VMH, KEGG or MetaCyc, so a group may be only a fragment of its pathway.

1. Adenylate kinase (Inorganic triphosphate) (ADK2), EC 2.7.4.3
   AMP + Triphosphate(5-) <-> ADP + Diphosphate  (cytosol)
   Genes: 537011.5.peg.1705 or 537011.5.peg.4855

2. CTP Synthase (NH3) (CTPS1), EC 6.3.4.2
   ATP-energy + Ammonium + UTP -> ADP + CTP + 2 Proton + Hydrogenphosphate  (cytosol)
   Genes: 537011.5.peg.1152 or 537011.5.peg.3383

3. Phosphoribosylaminoimidazole carboxylase (AIRC4)
   5-amino-1-(5-phospho-D-ribosyl)imidazole + ATP-energy + Bicarbonate -> 5-amino-1-(5-phospho-D-ribosyl)imidazole-4-carboxylate + ADP + Proton + Hydrogenphosphate  (cytosol)
   Genes: 537011.5.peg.4411 or 537011.5.peg.735

Genes: 537011.5.peg.1705, 537011.5.peg.4855, 537011.5.peg.1152, 537011.5.peg.3383, 537011.5.peg.4411, 537011.5.peg.735